SRR9274659.asm1 (Gibbons-Lab/2021_microbiome_course_data): Other Amino Acid Metabolism
Organism: an organism or community that the file does not name
3 reactions and 3 genes.
The model file names no subsystems; reactions are grouped by the subsystem or pathway that their identifiers have in BiGG, VMH, KEGG or MetaCyc, so a group may be only a fragment of its pathway.

1. Amidase, EC 3.5.1.4
   Acetamide + H2O -> Acetate + Ammonium  (cytosol)
   Genes: k141_24_129
   Rhea 45048, 45049; KEGG R00321; MetaNetX MNXR95815

2. Choline dehydrogenase, EC 1.1.1.1
   Choline + NAD+ -> Betaine aldehyde + H+ + NADH  (cytosol)
   Genes: k141_17_446 or k141_24_328
   Rhea 33051, 33052; KEGG R08557; MetaNetX MNXR96697

3. NH4OH dissociation
   H+ + Ammonium hydroxide <-> H2O + Ammonium  (cytosol)
   MetaNetX MNXR101949